KBase model GCF_000025085.1: Glycerophospholipid metabolism
Organism: Staphylococcus lugdunensis HKU09-01
81 reactions and 12 genes.
The model file names no subsystems; reactions are grouped by the subsystem or pathway that their identifiers have in BiGG, VMH, KEGG or MetaCyc, so a group may be only a fragment of its pathway.

1. Lysophospholipase L1 (2-acylglycerophosphoethanolamine, n-C16:1) (periplasm) (rxn08807_c0), EC 3.1.1.5
   H2O + 1-Acyl-sn-glycero-3-phosphoethanolamine hexadec-9-enoyl <=> H+ + Glycerophosphoethanolamine + hexadecenoate  (cytosol)
   Genes: SLGD_RS07765 and SLGD_RS05675

2. Lysophospholipase L2 (2-acylglycerophosphoethanolamine, n-C12:0) (rxn08838_c0), EC 3.1.1.5
   H2O + 2-Acyl-sn-glycero-3-phosphoethanolamine dodecanoyl <=> H+ + Glycerophosphoethanolamine + ddca  (cytosol)
   Genes: SLGD_RS07765 and SLGD_RS05675

3. Lysophospholipase L1 (2-acylglycerophosphoethanolamine, n-C18:1) (periplasm) (rxn08809_c0), EC 3.1.1.5
   H2O + L-2-Lysophosphatidylethanolamine <=> H+ + Glycerophosphoethanolamine + octadecenoate  (cytosol)
   Genes: SLGD_RS07765 and SLGD_RS05675

4. Lysophospholipase L2 (2-acylglycerophosphoethanolamine, n-C16:0) (rxn08841_c0), EC 3.1.1.5
   H2O + 2-Acyl-sn-glycero-3-phosphoethanolamine (n-C16:0) <=> H+ + Palmitate + Glycerophosphoethanolamine  (cytosol)
   Genes: SLGD_RS07765 and SLGD_RS05675

5. Lysophospholipase L1 (2-acylglycerophosphotidate, n-C16:0) (periplasm) (rxn08799_c0), EC 3.1.1.5
   H2O + 1-hexadecanoyl-sn-glycerol 3-phosphate <=> 2 H+ + Glycerol-3-phosphate + Palmitate  (cytosol)
   Genes: SLGD_RS05675 and SLGD_RS07765

6. Lysophospholipase L2 (2-acylglycerophosphotidate, n-C12:0) (rxn08817_c0), EC 3.1.1.5
   H2O + 2-dodecanoyl-sn-glycerol 3-phosphate <=> 2 H+ + Glycerol-3-phosphate + ddca  (cytosol)
   Genes: SLGD_RS05675 and SLGD_RS07765

7. Lysophospholipase L1 (2-acylglycerophosphotidate, n-C12:0) (periplasm) (rxn08796_c0), EC 3.1.1.5
   H2O + 1-dodecanoyl-sn-glycerol 3-phosphate <=> H+ + Glycerol-3-phosphate + ddca  (cytosol)
   Genes: SLGD_RS05675 and SLGD_RS07765

8. Lysophospholipase L2 (2-acylglycerophosphotidate, n-C18:1) (rxn08823_c0), EC 3.1.1.5
   H2O + 2-octadec-11-enoyl-sn-glycerol 3-phosphate <=> 2 H+ + Glycerol-3-phosphate + octadecenoate  (cytosol)
   Genes: SLGD_RS05675 and SLGD_RS07765

9. Lysophospholipase L1 (2-acylglycerophosphotidate, n-C18:1) (periplasm) (rxn08802_c0), EC 3.1.1.5
   H2O + 1-octadec-11-enoyl-sn-glycerol 3-phosphate <=> 2 H+ + Glycerol-3-phosphate + octadecenoate  (cytosol)
   Genes: SLGD_RS05675 and SLGD_RS07765

10. sn-Glycerol-3-phosphate:NADP+ 2-oxidoreductase (rxn00612_c0), EC 1.1.1.94
   NADP + Glycerol-3-phosphate <=> NADPH + H+ + Glycerone-phosphate  (cytosol)
   Genes: SLGD_RS06985
   KEGG R00844

11. sn-Glycerol-3-phosphate:NAD+ 2-oxidoreductase (rxn00611_c0), EC 1.1.1.8, 1.1.1.94
   NAD + Glycerol-3-phosphate <=> NADH + H+ + Glycerone-phosphate  (cytosol)
   Genes: SLGD_RS06985
   KEGG R00842

12. sn-Glycerol-3-phosphate:(acceptor) 2-oxidoreductase (rxn00616_c0), EC 1.1.5.3, 1.1.99.5
   FAD + H+ + Glycerol-3-phosphate <=> Glycerone-phosphate + FADH2  (cytosol)
   Genes: SLGD_RS07770
   KEGG R00848

13. glycerol-3-phosphate acyltransferase (C18:0) (rxn08551_c0), EC 2.3.1.15
   H+ + Glycerol-3-phosphate + Octadecanoyl-ACP => ACP + 1-octadecanoyl-sn-glycerol 3-phosphate  (cytosol)
   Genes: SLGD_RS07545 and SLGD_RS08200

14. Lysophospholipase L1 (2-acylglycerophosphotidate, n-C18:0) (periplasm) (rxn08801_c0), EC 3.1.1.5
   H2O + 1-octadecanoyl-sn-glycerol 3-phosphate <=> H+ + Glycerol-3-phosphate + ocdca  (cytosol)
   Genes: SLGD_RS07765 and SLGD_RS05675

15. Phosphatidylglycerol synthase (n-C16:0) (rxn09111_c0), EC 2.7.8.5
   Glycerol-3-phosphate + CDP-1,2-dihexadecanoylglycerol <=> CMP + Phosphatidylglycerophosphate dihexadecanoyl  (cytosol)
   Genes: SLGD_RS07860

16. Phosphatidylglycerol synthase (n-C18:1) (rxn09114_c0), EC 2.7.8.5
   Glycerol-3-phosphate + CDP-1,2-dioctadec-11-enoylglycerol <=> CMP + Phosphatidylglycerophosphate dioctadec-11-enoyl  (cytosol)
   Genes: SLGD_RS07860

17. Lysophospholipase L2 (2-acylglycerophosphotidate, n-C18:0) (rxn08822_c0), EC 3.1.1.5
   H2O + 2-octadecanoyl-sn-glycerol 3-phosphate <=> 2 H+ + Glycerol-3-phosphate + ocdca  (cytosol)
   Genes: SLGD_RS05675 and SLGD_RS07765

18. Lysophospholipase L2 (2-acylglycerophosphotidate, n-C16:1) (rxn08821_c0), EC 3.1.1.5
   H2O + 2-hexadec-9-enoyl-sn-glycerol 3-phosphate <=> 2 H+ + Glycerol-3-phosphate + hexadecenoate  (cytosol)
   Genes: SLGD_RS05675 and SLGD_RS07765

19. glycerol-3-phosphate acyltransferase (C12:0) (rxn08546_c0), EC 2.3.1.15
   Glycerol-3-phosphate + Dodecanoyl-ACP => ACP + 1-dodecanoyl-sn-glycerol 3-phosphate  (cytosol)
   Genes: SLGD_RS07545 and SLGD_RS08200

20. 1-tetradecanoyl-sn-glycerol 3-phosphate O-acyltransferase (n-C12:0) (rxn08083_c0), EC 2.3.1.51
   H+ + Dodecanoyl-ACP + 1-dodecanoyl-sn-glycerol 3-phosphate => ACP + 1,2-didodecanoyl-sn-glycerol 3-phosphate  (cytosol)
   Genes: SLGD_RS05865

21. CDP-diacylglycerol synthetase (n-C12:0) (rxn08306_c0), EC 2.7.7.41
   CTP + 1,2-didodecanoyl-sn-glycerol 3-phosphate <=> PPi + H+ + CDP-1,2-didodecanoylglycerol  (cytosol)
   Genes: SLGD_RS07975

22. Phosphatidylglycerol synthase (n-C12:0) (rxn09108_c0), EC 2.7.8.5
   Glycerol-3-phosphate + CDP-1,2-didodecanoylglycerol <=> CMP + Phosphatidylglycerophosphate didodecanoyl  (cytosol)
   Genes: SLGD_RS07860

23. Phosphatidylglycerol synthase (n-C18:0) (rxn09113_c0), EC 2.7.8.5
   Glycerol-3-phosphate + CDP-1,2-dioctadecanoylglycerol <=> CMP + Phosphatidylglycerophosphate dioctadecanoyl  (cytosol)
   Genes: SLGD_RS07860

24. phosphatidylglycerol phosphate phosphatase (n-C18:0) (rxn09106_c0), EC 3.1.3.27
   H2O + Phosphatidylglycerophosphate dioctadecanoyl => Phosphate + H+ + Phosphatidylglycerol dioctadecanoyl  (cytosol)

25. Lysophospholipase L2 (2-acylglycerophosphotidate, n-C16:0) (rxn08820_c0), EC 3.1.1.5
   H2O + 2-hexadecanoyl-sn-glycerol 3-phosphate <=> 2 H+ + Glycerol-3-phosphate + Palmitate  (cytosol)
   Genes: SLGD_RS07765 and SLGD_RS05675

26. glycerol-3-phosphate acyltransferase (C14:0) (rxn08547_c0), EC 2.3.1.15
   Glycerol-3-phosphate + Myristoyl-ACP => ACP + 1-tetradecanoyl-sn-glycerol 3-phosphate  (cytosol)
   Genes: SLGD_RS07545 and SLGD_RS08200

27. 1-tetradecanoyl-sn-glycerol 3-phosphate O-acyltransferase (n-C14:0) (rxn08084_c0), EC 2.3.1.51
   H+ + Myristoyl-ACP + 1-tetradecanoyl-sn-glycerol 3-phosphate => ACP + 1,2-ditetradecanoyl-sn-glycerol 3-phosphate  (cytosol)
   Genes: SLGD_RS05865

28. CDP-diacylglycerol synthetase (n-C14:0) (rxn08307_c0), EC 2.7.7.41
   CTP + 1,2-ditetradecanoyl-sn-glycerol 3-phosphate <=> PPi + H+ + CDP-1,2-ditetradecanoylglycerol  (cytosol)
   Genes: SLGD_RS07975

29. Phosphatidylglycerol synthase (n-C14:0) (rxn09109_c0), EC 2.7.8.5
   Glycerol-3-phosphate + CDP-1,2-ditetradecanoylglycerol <=> CMP + Phosphatidylglycerophosphate ditetradecanoyl  (cytosol)
   Genes: SLGD_RS07860

30. Lysophospholipase L1 (2-acylglycerophosphotidate, n-C14:0) (periplasm) (rxn08797_c0), EC 3.1.1.5
   H2O + 1-tetradecanoyl-sn-glycerol 3-phosphate <=> H+ + Glycerol-3-phosphate + Myristic acid  (cytosol)
   Genes: SLGD_RS07765 and SLGD_RS05675

31. glycerol-3-phosphate acyltransferase (C18:1) (rxn08552_c0), EC 2.3.1.15
   2 H+ + Glycerol-3-phosphate + Octadecenoyl-ACP => ACP + 1-octadec-11-enoyl-sn-glycerol 3-phosphate  (cytosol)
   Genes: SLGD_RS07545 and SLGD_RS08200

32. 1-octadec-7-enoyl-sn-glycerol 3-phosphate O-acyltransferase (n-C18:1) (rxn08089_c0), EC 2.3.1.51
   H+ + Octadecenoyl-ACP + 1-octadec-11-enoyl-sn-glycerol 3-phosphate => ACP + 1,2-dioctadec-11-enoyl-sn-glycerol 3-phosphate  (cytosol)
   Genes: SLGD_RS05865

33. CDP-diacylglycerol synthetase (n-C18:1) (rxn08312_c0), EC 2.7.7.41
   CTP + 1,2-dioctadec-11-enoyl-sn-glycerol 3-phosphate <=> PPi + H+ + CDP-1,2-dioctadec-11-enoylglycerol  (cytosol)
   Genes: SLGD_RS07975

34. Phosphatidylglycerol synthase (n-C14:1) (rxn09110_c0), EC 2.7.8.5
   Glycerol-3-phosphate + CDP-1,2-ditetradec-7-enoylglycerol <=> CMP + Phosphatidylglycerophosphate ditetradec-7-enoyl  (cytosol)
   Genes: SLGD_RS07860

35. CTP:sn-glycerol-3-phosphate cytidylyltransferase (rxn00621_c0), EC 2.7.7.39
   CTP + Glycerol-3-phosphate <=> PPi + CDPglycerol  (cytosol)
   Genes: SLGD_RS10715
   KEGG R00856

36. Lysophospholipase L2 (2-acylglycerophosphotidate, n-C14:0) (rxn08818_c0), EC 3.1.1.5
   H2O + 2-tetradecanoyl-sn-glycerol 3-phosphate <=> 2 H+ + Glycerol-3-phosphate + Myristic acid  (cytosol)
   Genes: SLGD_RS05675 and SLGD_RS07765

37. glycerol-3-phosphate acyltransferase (C14:1) (rxn08548_c0), EC 2.3.1.15
   2 H+ + Glycerol-3-phosphate + Tetradecenoyl-ACP => ACP + 1-tetradec-7-enoyl-sn-glycerol 3-phosphate  (cytosol)
   Genes: SLGD_RS07545 and SLGD_RS08200

38. Lysophospholipase L1 (2-acylglycerophosphotidate, n-C14:1) (periplasm) (rxn08798_c0), EC 3.1.1.5
   H2O + 1-tetradec-7-enoyl-sn-glycerol 3-phosphate => 2 H+ + Glycerol-3-phosphate + tetradecenoate  (cytosol)
   Genes: SLGD_RS07765 and SLGD_RS05675

39. glycerol-3-phosphate acyltransferase (C16:1) (rxn08550_c0), EC 2.3.1.15
   2 H+ + Glycerol-3-phosphate + Hexadecenoyl-ACP => ACP + 1-hexadec-9-enoyl-sn-glycerol 3-phosphate  (cytosol)
   Genes: SLGD_RS07545 and SLGD_RS08200

40. 1-hexadec-7-enoyl-sn-glycerol 3-phosphate O-acyltransferase (n-C16:1) (rxn08087_c0), EC 2.3.1.51
   H+ + Hexadecenoyl-ACP + 1-hexadec-9-enoyl-sn-glycerol 3-phosphate => ACP + 1,2-dihexadec-9-enoyl-sn-glycerol 3-phosphate  (cytosol)
   Genes: SLGD_RS05865

41. CDP-diacylglycerol synthetase (n-C16:1) (rxn08310_c0), EC 2.7.7.41
   CTP + 1,2-dihexadec-9-enoyl-sn-glycerol 3-phosphate <=> PPi + H+ + CDP-1,2-dihexadec-9-enoylglycerol  (cytosol)
   Genes: SLGD_RS07975

42. Phosphatidylglycerol synthase (n-C16:1) (rxn09112_c0), EC 2.7.8.5
   Glycerol-3-phosphate + CDP-1,2-dihexadec-9-enoylglycerol <=> CMP + Phosphatidylglycerophosphate dihexadec-9-enoyl  (cytosol)
   Genes: SLGD_RS07860

43. Lysophospholipase L1 (2-acylglycerophosphotidate, n-C16:1) (periplasm) (rxn08800_c0), EC 3.1.1.5
   H2O + 1-hexadec-9-enoyl-sn-glycerol 3-phosphate <=> 2 H+ + Glycerol-3-phosphate + hexadecenoate  (cytosol)
   Genes: SLGD_RS07765 and SLGD_RS05675

44. glycerol-3-phosphate acyltransferase (C16:0) (rxn08549_c0), EC 2.3.1.15
   2 H+ + Glycerol-3-phosphate + Palmitoyl-ACP => ACP + 1-hexadecanoyl-sn-glycerol 3-phosphate  (cytosol)
   Genes: SLGD_RS07545 and SLGD_RS08200

45. 1-hexadecanoyl-sn-glycerol 3-phosphate O-acyltransferase (n-C16:0) (rxn08086_c0), EC 2.3.1.51
   H+ + Palmitoyl-ACP + 1-hexadecanoyl-sn-glycerol 3-phosphate => ACP + 1,2-dihexadecanoyl-sn-glycerol 3-phosphate  (cytosol)
   Genes: SLGD_RS05865

46. CDP-diacylglycerol synthetase (n-C16:0) (rxn08309_c0), EC 2.7.7.41
   CTP + 1,2-dihexadecanoyl-sn-glycerol 3-phosphate <=> PPi + H+ + CDP-1,2-dihexadecanoylglycerol  (cytosol)
   Genes: SLGD_RS07975

47. Lysophospholipase L1 (2-acylglycerophosphoglycerol, n-C16:1) (periplasm) (rxn08814_c0), EC 3.1.1.5
   H2O + 1-Acyl-sn-glycero-3-phosphoglycerol hexadec-9-enoyl <=> H+ + Glycerophosphoglycerol + hexadecenoate  (cytosol)
   Genes: SLGD_RS05675 and SLGD_RS07765

48. Glycerophosphodiester phosphodiesterase (Glycerophosphoglycerol) (rxn08669_c0), EC 3.1.4.46
   H2O + Glycerophosphoglycerol => H+ + Glycerol-3-phosphate + Glycerol  (cytosol)
   Genes: SLGD_RS05895 and SLGD_RS08580

49. Lysophospholipase L2 (2-acylglycerophosphoglycerol, n-C12:0) (rxn08845_c0), EC 3.1.1.5
   H2O + 2-Acyl-sn-glycero-3-phosphoglycerol dodecanoyl <=> H+ + ddca + Glycerophosphoglycerol  (cytosol)
   Genes: SLGD_RS05675 and SLGD_RS07765

50. Lysophospholipase L1 (2-acylglycerophosphoethanolamine, n-C12:0) (periplasm) (rxn08803_c0), EC 3.1.1.5
   H2O + 1-Acyl-sn-glycero-3-phosphoethanolamine dodecanoyl <=> H+ + Glycerophosphoethanolamine + ddca  (cytosol)
   Genes: SLGD_RS07765 and SLGD_RS05675

51. Lysophospholipase L2 (2-acylglycerophosphoethanolamine, n-C18:1) (rxn08844_c0), EC 3.1.1.5
   H2O + 2-Acyl-sn-glycero-3-phosphoethanolamine octadec-11-enoyl <=> H+ + Glycerophosphoethanolamine + octadecenoate  (cytosol)
   Genes: SLGD_RS05675 and SLGD_RS07765

52. Lysophospholipase L2 (2-acylglycerophosphoethanolamine, n-C14:0) (rxn08839_c0), EC 3.1.1.5
   H2O + 2-Acyl-sn-glycero-3-phosphoethanolamine tetradecanoyl <=> H+ + Glycerophosphoethanolamine + Myristic acid  (cytosol)
   Genes: SLGD_RS07765 and SLGD_RS05675

53. Lysophospholipase L2 (2-acylglycerophosphoethanolamine, n-C18:0) (rxn08843_c0), EC 3.1.1.5
   H2O + 2-Acyl-sn-glycero-3-phosphoethanolamine (n-C18:0) <=> H+ + Glycerophosphoethanolamine + ocdca  (cytosol)
   Genes: SLGD_RS05675 and SLGD_RS07765

54. Lysophospholipase L1 (2-acylglycerophosphoethanolamine, n-C14:0) (periplasm) (rxn08804_c0), EC 3.1.1.5
   H2O + 1-Acyl-sn-glycero-3-phosphoethanolamine tetradecanoyl <=> H+ + Glycerophosphoethanolamine + Myristic acid  (cytosol)
   Genes: SLGD_RS05675 and SLGD_RS07765

55. sn-Glycero-3-phosphoethanolamine glycerophosphohydrolase (rxn01073_c0), EC 3.1.4.2, 3.1.4.46
   H2O + Glycerophosphoethanolamine => H+ + Glycerol-3-phosphate + Aminoethanol  (cytosol)
   Genes: SLGD_RS05895 and SLGD_RS08580
   KEGG R01470

56. Lysophospholipase L1 (2-acylglycerophosphoethanolamine, n-C16:0) (periplasm) (rxn08806_c0), EC 3.1.1.5
   H2O + 1-Acyl-sn-glycero-3-phosphoethanolamine hexadecanoyl <=> H+ + Palmitate + Glycerophosphoethanolamine  (cytosol)
   Genes: SLGD_RS05675 and SLGD_RS07765

57. Lysophospholipase L1 (2-acylglycerophosphoglycerol, n-C16:0) (periplasm) (rxn08813_c0), EC 3.1.1.5
   H2O + 1-Acyl-sn-glycero-3-phosphoglycerol hexadecanoyl <=> H+ + Palmitate + Glycerophosphoglycerol  (cytosol)
   Genes: SLGD_RS07765 and SLGD_RS05675

58. Lysophospholipase L2 (2-acylglycerophosphoglycerol, n-C16:0) (rxn08848_c0), EC 3.1.1.5
   H2O + 2-Acyl-sn-glycero-3-phosphoglycerol hexadecanoyl <=> H+ + Palmitate + Glycerophosphoglycerol  (cytosol)
   Genes: SLGD_RS05675 and SLGD_RS07765

59. Lysophospholipase L1 (2-acylglycerophosphoglycerol, n-C18:0) (periplasm) (rxn08815_c0), EC 3.1.1.5
   H2O + 1-Acyl-sn-glycero-3-phosphoglycerol octadecanoyl <=> H+ + ocdca + Glycerophosphoglycerol  (cytosol)
   Genes: SLGD_RS05675 and SLGD_RS07765

60. Lysophospholipase L2 (2-acylglycerophosphoglycerol, n-C18:0) (rxn08850_c0), EC 3.1.1.5
   H2O + 2-Acyl-sn-glycero-3-phosphoglycerol octadecanoyl <=> H+ + ocdca + Glycerophosphoglycerol  (cytosol)
   Genes: SLGD_RS07765 and SLGD_RS05675

61. Lysophospholipase L1 (2-acylglycerophosphoglycerol, n-C14:1) (periplasm) (rxn08812_c0), EC 3.1.1.5
   H2O + 1-Acyl-sn-glycero-3-phosphoglycerol tetradec-7-enoyl <=> H+ + Glycerophosphoglycerol + tetradecenoate  (cytosol)
   Genes: SLGD_RS05675 and SLGD_RS07765

62. Lysophospholipase L2 (2-acylglycerophosphoglycerol, n-C14:0) (rxn08846_c0), EC 3.1.1.5
   H2O + 2-Acyl-sn-glycero-3-phosphoglycerol tetradecanoyl <=> H+ + Glycerophosphoglycerol + Myristic acid  (cytosol)
   Genes: SLGD_RS07765 and SLGD_RS05675

63. Lysophospholipase L2 (2-acylglycerophosphoglycerol, n-C18:1) (rxn08851_c0), EC 3.1.1.5
   H2O + 2-Acyl-sn-glycero-3-phosphoglycerol octadec-11-enoyl <=> H+ + Glycerophosphoglycerol + octadecenoate  (cytosol)
   Genes: SLGD_RS07765 and SLGD_RS05675

64. Lysophospholipase L1 (2-acylglycerophosphoglycerol, n-C12:0) (periplasm) (rxn08810_c0), EC 3.1.1.5
   H2O + 1-Acyl-sn-glycero-3-phosphoglycerol dodecanoyl <=> H+ + ddca + Glycerophosphoglycerol  (cytosol)
   Genes: SLGD_RS05675 and SLGD_RS07765

65. Lysophospholipase L1 (2-acylglycerophosphoglycerol, n-C14:0) (periplasm) (rxn08811_c0), EC 3.1.1.5
   H2O + 1-Acyl-sn-glycero-3-phosphoglycerol tetradecanoyl <=> H+ + Glycerophosphoglycerol + Myristic acid  (cytosol)
   Genes: SLGD_RS07765 and SLGD_RS05675

66. Lysophospholipase L1 (2-acylglycerophosphoglycerol, n-C18:1) (periplasm) (rxn08816_c0), EC 3.1.1.5
   H2O + 1-Acyl-sn-glycero-3-phosphoglycerol octadec-11-enoyl <=> H+ + Glycerophosphoglycerol + octadecenoate  (cytosol)
   Genes: SLGD_RS07765 and SLGD_RS05675

67. Lysophospholipase L2 (2-acylglycerophosphoglycerol, n-C16:1) (rxn08849_c0), EC 3.1.1.5
   H2O + 2-Acyl-sn-glycero-3-phosphoglycerol hexadec-9-enoyl <=> H+ + Glycerophosphoglycerol + hexadecenoate  (cytosol)
   Genes: SLGD_RS05675 and SLGD_RS07765

68. Lysophospholipase L2 (2-acylglycerophosphoethanolamine, n-C16:1) (rxn08842_c0), EC 3.1.1.5
   H2O + 2-Acyl-sn-glycero-3-phosphoethanolamine hexadec-9-enoyl <=> H+ + Glycerophosphoethanolamine + hexadecenoate  (cytosol)
   Genes: SLGD_RS07765 and SLGD_RS05675

69. Lysophospholipase L1 (2-acylglycerophosphoethanolamine, n-C14:1) (periplasm) (rxn08805_c0), EC 3.1.1.5
   H2O + 1-Acyl-sn-glycero-3-phosphoethanolamine tetradec-7-enoyl <=> H+ + Glycerophosphoethanolamine + tetradecenoate  (cytosol)
   Genes: SLGD_RS07765 and SLGD_RS05675

70. 1-tetradec-7-enoyl-sn-glycerol 3-phosphate O-acyltransferase (n-C14:1) (rxn08085_c0), EC 2.3.1.51
   H+ + Tetradecenoyl-ACP + 1-tetradec-7-enoyl-sn-glycerol 3-phosphate => ACP + 1,2-ditetradec-7-enoyl-sn-glycerol 3-phosphate  (cytosol)
   Genes: SLGD_RS05865

71. CDP-diacylglycerol synthetase (n-C14:1) (rxn08308_c0), EC 2.7.7.41
   CTP + 1,2-ditetradec-7-enoyl-sn-glycerol 3-phosphate <=> PPi + H+ + CDP-1,2-ditetradec-7-enoylglycerol  (cytosol)
   Genes: SLGD_RS07975

72. 1-octadecanoyl-sn-glycerol 3-phosphate O-acyltransferase (n-C18:0) (rxn08088_c0), EC 2.3.1.51
   2 H+ + Octadecanoyl-ACP + 1-octadecanoyl-sn-glycerol 3-phosphate => ACP + 1,2-dioctadecanoyl-sn-glycerol 3-phosphate  (cytosol)
   Genes: SLGD_RS05865

73. CDP-diacylglycerol synthetase (n-C18:0) (rxn08311_c0), EC 2.7.7.41
   CTP + 1,2-dioctadecanoyl-sn-glycerol 3-phosphate <=> PPi + H+ + CDP-1,2-dioctadecanoylglycerol  (cytosol)
   Genes: SLGD_RS07975

74. Phosphatidylserine syntase (n-C18:0) (rxn09210_c0), EC 2.7.8.8
   L-Serine + CDP-1,2-dioctadecanoylglycerol => CMP + 2 H+ + phosphatidylserine dioctadecanoyl  (cytosol)

75. Phosphatidylserine decarboxylase (n-C18:0) (rxn09202_c0), EC 4.1.1.65
   2 H+ + phosphatidylserine dioctadecanoyl => CO2 + phosphatidylethanolamine dioctadecanoyl  (cytosol)

76. Phosphatidate phosphatase (n-C18:0) (rxn09067_c0), EC 3.1.3.4
   H2O + 1,2-dioctadecanoyl-sn-glycerol 3-phosphate => Phosphate + H+ + 1,2-Diacyl-sn-glycerol dioctadecanoyl  (cytosol)

77. sn-Glycero-3-phosphocholine glycerophosphohydrolase (rxn00758_c0), EC 3.1.4.2, 3.1.4.46
   H2O + Glycerophosphocholine => H+ + Glycerol-3-phosphate + Choline  (cytosol)
   Genes: SLGD_RS05895 and SLGD_RS08580
   KEGG R01030

78. Lysophospholipase L2 (2-acylglycerophosphoglycerol, n-C14:1) (rxn08847_c0), EC 3.1.1.5
   H2O + 2-Acyl-sn-glycero-3-phosphoglycerol tetradec-7-enoyl => H+ + Glycerophosphoglycerol + tetradecenoate  (cytosol)
   Genes: SLGD_RS05675 and SLGD_RS07765

79. Lysophospholipase L2 (2-acylglycerophosphoethanolamine, n-C14:1) (rxn08840_c0), EC 3.1.1.5
   H2O + 2-Acyl-sn-glycero-3-phosphoethanolamine tetradec-7-enoyl => H+ + Glycerophosphoethanolamine + tetradecenoate  (cytosol)
   Genes: SLGD_RS05675 and SLGD_RS07765

80. Lysophospholipase L1 (2-acylglycerophosphoethanolamine, n-C18:0) (periplasm) (rxn08808_c0), EC 3.1.1.5
   H2O + H+ + L-2-Lysophosphatidylethanolamine => Glycerophosphoethanolamine + ocdca  (cytosol)
   Genes: SLGD_RS05675 and SLGD_RS07765

81. Lysophospholipase L2 (2-acylglycerophosphotidate, n-C14:1) (rxn08819_c0), EC 3.1.1.5
   H2O + 2-tetradec-7-enoyl-sn-glycerol 3-phosphate => 2 H+ + Glycerol-3-phosphate + tetradecenoate  (cytosol)
   Genes: SLGD_RS05675 and SLGD_RS07765

Genes: SLGD_RS07765, SLGD_RS05675, SLGD_RS05865, SLGD_RS07975, SLGD_RS05895, SLGD_RS08580, SLGD_RS06985, SLGD_RS07545, SLGD_RS08200, SLGD_RS07860, SLGD_RS07770, SLGD_RS10715